Terpenoid backbone biosynthesis in Campylobacter ureolyticus RIGS 9880
Subsystem of KBase model GCF_001190755.1, a genome-scale metabolic model of Campylobacter ureolyticus RIGS 9880. It holds 12 reactions and 6 genes.
The model file names no subsystems; reactions are grouped by the subsystem or pathway that their identifiers have in BiGG, VMH, KEGG or MetaCyc, so a group may be only a fragment of its pathway.

1. dimethyallyl diphosphate:NADP+ oxidoreductase (rxn04996_c0), EC 1.17.1.2
   NADPH + H+ + 1-Hydroxy-2-methyl-2-butenyl 4-diphosphate => H2O + NADP + DMAPP  (cytosol)
   Genes: CUREO_RS01805

2. Dimethylallyl-diphosphate:isopentenyl-diphosphate (rxn01213_c0), EC 2.5.1.1
   Isopentenyldiphosphate + DMAPP => PPi + H+ + Geranyldiphosphate  (cytosol)
   Genes: CUREO_RS00705

3. Geranyl-diphosphate:isopentenyl-diphosphate geranyltrans-transferase (rxn01466_c0), EC 2.5.1.10
   Isopentenyldiphosphate + Geranyldiphosphate => PPi + H+ + Farnesyldiphosphate  (cytosol)
   Genes: CUREO_RS00705

4. Undecaprenyl diphosphate synthase (rxn09345_c0), EC 2.5.1.31
   8 Isopentenyldiphosphate + Farnesyldiphosphate <=> 8 PPi + 8 H+ + Bactoprenyl diphosphate  (cytosol)
   Genes: CUREO_RS03485

5. (2E,6E)-farnesyl-diphosphate:isopentenyl-diphosphate farnesyltranstransferase (adding 3 isopentenyl units) (rxn13477_c0), EC 2.5.1.83
   3 Isopentenyldiphosphate + Farnesyldiphosphate => 3 PPi + 3 H+ + all-trans-Hexaprenyl diphosphate  (cytosol)

6. 1-Deoxy-D-xylulose-5-phosphate isomeroreductase (rxn03958_c0), EC 1.1.1.267
   NADP + 2-C-methyl-D-erythritol4-phosphate <=> NADPH + H+ + 1-deoxy-D-xylulose5-phosphate  (cytosol)
   Genes: CUREO_RS07075

7. 1-hydroxy-2-methyl-2-(E)-butenyl 4-diphosphate reductase (dmpp) (rxn08352_c0), EC 1.17.1.2
   NADH + H+ + 1-Hydroxy-2-methyl-2-butenyl 4-diphosphate => H2O + NAD + DMAPP  (cytosol)
   Genes: CUREO_RS01805

8. isopentenyl-diphosphate:NAD+ oxidoreductase (rxn08756_c0), EC 1.17.1.2
   NADH + H+ + 1-Hydroxy-2-methyl-2-butenyl 4-diphosphate => H2O + NAD + Isopentenyldiphosphate  (cytosol)
   Genes: CUREO_RS01805

9. isopentenyl-diphosphate:NAD(P)+ oxidoreductase (rxn04113_c0), EC 1.17.1.2
   NADPH + H+ + 1-Hydroxy-2-methyl-2-butenyl 4-diphosphate => H2O + NADP + Isopentenyldiphosphate  (cytosol)
   Genes: CUREO_RS01805

10. CTP: 2-C-Methyl-D-erythritol 4-phosphate cytidylyltransferase (rxn03907_c0), EC 2.7.7.60
   CTP + 2-C-methyl-D-erythritol4-phosphate => PPi + 4--cytidine5-diphospho-2-C-methyl-D-erythritol  (cytosol)

11. ATP:4-(Cytidine 5'-diphospho)-2-C-methyl-D-erythritol 2-phosphotransferase (rxn03908_c0), EC 2.7.1.148
   ATP + 4--cytidine5-diphospho-2-C-methyl-D-erythritol <=> ADP + H+ + 2-phospho-4--cytidine5-diphospho-2-C-methyl-D-erythritol  (cytosol)
   Genes: CUREO_RS03010

12. 2-Phospho-4-(cytidine 5'-diphospho)-2-C-methyl-D-erythritol CMP-lyase (cyclizing) (rxn03910_c0), EC 4.6.1.12
   2-phospho-4--cytidine5-diphospho-2-C-methyl-D-erythritol <=> CMP + 2-C-methyl-D-erythritol2-4-cyclodiphosphate  (cytosol)
   Genes: CUREO_RS02845

Genes: CUREO_RS01805, CUREO_RS07075, CUREO_RS02845, CUREO_RS03010, CUREO_RS00705, CUREO_RS03485